Pathway: Pantothenate and CoA biosynthesis - Agrobacterium sp. 13-2099-1-2
KEGG pathway agrz00770
Organism: Agrobacterium sp. 13-2099-1-2 (Prokaryotes > Bacteria > Alphaproteobacteria > Agrobacterium)
Projected from a reference pathway through KEGG orthologs, so not all of it need apply to this organism.
Class: Metabolism > Metabolism of cofactors and vitamins

[Coenzyme A biosynthesis, pantothenate => CoA (module M00120, complete in this genome)]
Step 1: Pantothenate => D-4'-Phosphopantothenate. ATP + Pantothenate <=> ADP + D-4'-Phosphopantothenate (R03018, EC 2.7.1.33). Catalysed by type I pantothenate kinase: coaA (A6U84_12175).
Step 2: D-4'-Phosphopantothenate => (R)-4'-Phosphopantothenoyl-L-cysteine. CTP + D-4'-Phosphopantothenate + L-Cysteine <=> CMP + Diphosphate + (R)-4'-Phosphopantothenoyl-L-cysteine (R04231, EC 6.3.2.5). Catalysed by phosphopantothenoylcysteine decarboxylase / phosphopantothenate---cysteine ligase: coaBC (A6U84_13490).
Step 3: (R)-4'-Phosphopantothenoyl-L-cysteine => Pantetheine 4'-phosphate. (R)-4'-Phosphopantothenoyl-L-cysteine <=> Pantetheine 4'-phosphate + CO2 (R03269, EC 4.1.1.36). Catalysed by phosphopantothenoylcysteine decarboxylase / phosphopantothenate---cysteine ligase: coaBC.
Step 4: Pantetheine 4'-phosphate <=> Dephospho-CoA. ATP + Pantetheine 4'-phosphate <=> Diphosphate + Dephospho-CoA (R03035, EC 2.7.7.3). Catalysed by pantetheine-phosphate adenylyltransferase: coaD (A6U84_06415).
Step 5: Dephospho-CoA => CoA. ATP + Dephospho-CoA <=> ADP + CoA (R00130, EC 2.7.1.24). Catalysed by dephospho-CoA kinase: coaE (A6U84_12010).

[Pantothenate biosynthesis, valine/L-aspartate => pantothenate (module M00119, partly present)]
Step 1: L-Valine <=> 3-Methyl-2-oxobutanoic acid. L-Valine + 2-Oxoglutarate <=> 3-Methyl-2-oxobutanoic acid + L-Glutamate (R01214, EC 2.6.1.42). Catalysed by branched-chain amino acid aminotransferase: A6U84_02475.
Step 2: 3-Methyl-2-oxobutanoic acid => 2-Dehydropantoate. 5,10-Methylenetetrahydrofolate + 3-Methyl-2-oxobutanoic acid + H2O <=> Tetrahydrofolate + 2-Dehydropantoate (R01226, EC 2.1.2.11). Catalysed by 3-methyl-2-oxobutanoate hydroxymethyltransferase: panB (A6U84_16425).
Step 3: 2-Dehydropantoate <=> (R)-Pantoate. Reaction R02472. No gene is listed for this step.
Step 4: New starting compound: L-Aspartate => beta-Alanine. Reaction R00489. No gene is listed for this step.
Step 5: (R)-Pantoate + beta-Alanine => Pantothenate. ATP + (R)-Pantoate + beta-Alanine <=> AMP + Diphosphate + Pantothenate (R02473, EC 6.3.2.1). Catalysed by pantoate--beta-alanine ligase: panC (A6U84_16420).

[Further reactions]
3-Aminopropanal => beta-Alanine. 3-Aminopropanal + NAD+ + H2O <=> beta-Alanine + NADH + H+ (R00904, EC 1.2.1.3). Catalysed by aldehyde dehydrogenase (NAD+): A6U84_16030, A6U84_25050.
Pantetheine 4'-phosphate <=> Dephospho-CoA. Dephospho-CoA + H2O <=> Pantetheine 4'-phosphate + AMP (R03036, EC 3.6.1.9). Catalysed by nucleoside triphosphate diphosphatase: mazG (A6U84_05245).
CoA + Apo-[acyl-carrier protein] => Acyl-carrier protein + Adenosine 3',5'-bisphosphate. CoA + Apo-[acyl-carrier protein] <=> Adenosine 3',5'-bisphosphate + Acyl-carrier protein (R01625, EC 2.7.8.7). Catalysed by holo-[acyl-carrier protein] synthase: acpS (A6U84_03405).
Pyruvate => (S)-2-Acetolactate. (S)-2-Acetolactate + CO2 <=> 2 Pyruvate (R00226, EC 2.2.1.6). Catalysed by acetolactate synthase I/II/III large subunit: A6U84_07995, A6U84_08450; acetolactate synthase I/III small subunit: ilvN (A6U84_07990).
(S)-2-Acetolactate => (R)-2,3-Dihydroxy-3-methylbutanoate. (R)-2,3-Dihydroxy-3-methylbutanoate + NADP+ <=> (S)-2-Acetolactate + NADPH + H+ (R04439, EC 1.1.1.86). Catalysed by ketol-acid reductoisomerase: ilvC (A6U84_07895).
(R)-2,3-Dihydroxy-3-methylbutanoate => 3-Methyl-2-oxobutanoic acid. (R)-2,3-Dihydroxy-3-methylbutanoate <=> 3-Methyl-2-oxobutanoic acid + H2O (R04441, EC 4.2.1.9). Catalysed by dihydroxy-acid dehydratase: ilvD (A6U84_07485).
5,6-Dihydrouracil => 3-Ureidopropionate. 5,6-Dihydrouracil + H2O <=> 3-Ureidopropionate (R02269, EC 3.5.2.2). Catalysed by dihydropyrimidinase: hydA (A6U84_09645).
3-Ureidopropionate => beta-Alanine. 3-Ureidopropionate + H2O <=> beta-Alanine + CO2 + Ammonia (R00905, EC 3.5.1.6). Catalysed by beta-ureidopropionase / N-carbamoyl-L-amino-acid hydrolase: A6U84_09640.
Pantetheine => Pantetheine 4'-phosphate. ATP + Pantetheine <=> ADP + Pantetheine 4'-phosphate (R02971, EC 2.7.1.33). Catalysed by type I pantothenate kinase: coaA.
N-((R)-Pantothenoyl)-L-cysteine => (R)-4'-Phosphopantothenoyl-L-cysteine. ATP + N-((R)-Pantothenoyl)-L-cysteine <=> ADP + (R)-4'-Phosphopantothenoyl-L-cysteine (R04391, EC 2.7.1.33). Catalysed by type I pantothenate kinase: coaA.

[Modules complete in this genome]
Valine/isoleucine biosynthesis, pyruvate => valine / 2-oxobutanoate => isoleucine (M00019)
Coenzyme A biosynthesis, pantothenate => CoA (M00120)
